One subsystem of Roseburia_intestinalis_M50/1_SEED_model (LuisSoares/MMinte), a genome-scale metabolic model of Roseburia intestinalis M50/1: 6 reactions and 7 genes.
The model file names no subsystems; reactions are grouped by the subsystem or pathway that their identifiers have in BiGG, VMH, KEGG or MetaCyc, so a group may be only a fragment of its pathway.

- H2O + 2-Hydroxy-6-oxonona-2,4-diene-1,9-dioate -> Succinate + H+ + Oxopent-4-enoate in the cytosol_0. 2 Hydroxy 6 oxonona 2 4 diene 1 9 dioate succinylhydrolase (EC 3.7.1.-, 3.7.1.14), encoded by fig|657315.3.peg.3127.
- H2O + 2-Hydroxy-6-ketononatrienedioate -> H+ + Fumarate + Oxopent-4-enoate in the cytosol_0. 2-hydroxy-6-ketononotrienedioate hydrolase (EC 3.7.1.-, 3.7.1.14), encoded by fig|657315.3.peg.3127.
- NAD + 4 H+ + (3S)-3-Hydroxyadipyl-CoA <-> NADH + 3-Oxoadipyl-CoA in the cytosol_0. (S)-3-hydroxyacyl-CoA:NAD+ oxidoreductase (EC 1.1.1.157, 1.1.1.35), encoded by (unknown gene and RefSeq.657315.3.FP929049.CDS.3079800.3080672.fwd) or RefSeq.657315.3.FP929049.CDS.3079800.3080672.fwd.
- H2O + NAD + alpha-Tolualdehyde <-> NADH + H+ + PACT in the cytosol_0. Phenylacetaldehyde:NAD+ oxidoreductase (EC 1.2.1.39, 1.2.1.5), encoded by RefSeq.657315.3.FP929049.CDS.2435566.2436834.rev.
- L-Phenylalanine <-> NH3 + (E)-Cinnamate in the cytosol_0. L phenylalanine ammonia lyase trans cinnamate forming (EC 4.3.1.24, 4.3.1.25, 4.3.1.5), encoded by RefSeq.657315.3.FP929049.CDS.3656036.3656683.rev.
- 2-Oxoglutarate + L-Phenylalanine <-> L-Glutamate + Phenylpyruvate in the cytosol_0. L-Phenylalanine:2-oxoglutarate aminotransferase (EC 2.6.1.1, 2.6.1.5, 2.6.1.57), encoded by fig|657315.3.peg.1037 or ((fig|657315.3.peg.1038 or RefSeq.657315.3.FP929049.CDS.3816695.3817750.fwd) and unknown gene).

Genes: fig|657315.3.peg.3127, RefSeq.657315.3.FP929049.CDS.3079800.3080672.fwd, RefSeq.657315.3.FP929049.CDS.2435566.2436834.rev, RefSeq.657315.3.FP929049.CDS.3656036.3656683.rev, fig|657315.3.peg.1037, fig|657315.3.peg.1038, RefSeq.657315.3.FP929049.CDS.3816695.3817750.fwd

Subsystem: Phenylalanine metabolism